Path2Models BMID000000140936: C5-Branched dibasic acid metabolism
Organism: Leptospira borgpetersenii serovar Hardjo-bovis (strain L550)
6 reactions and 8 genes.
The model assigns no subsystems; reactions are grouped by the KEGG pathway of their KEGG reaction, so a group may be only a fragment of its pathway. Arrows are two-way because the pipeline did not curate directions.

1. R03898 (MNXR15483_i), EC 4.2.1.35
   H2O + citraconate(2-) <=> D-erythro-3-methylmalate(2-)  (intracellular)
   Genes: LBL_1371 or LBL_1372
   KEGG R03898

2. (2R,3S)-3-methylmalate:NAD+ oxidoreductase (MNXR14719_i), EC 1.1.1.85, 1.1.1.n5
   NADH(2-) + CO(2) + 2-oxobutanoate <=> D-erythro-3-methylmalate(2-) + NAD(+)  (intracellular)
   Genes: LBL_1421
   KEGG R00994

3. (R)-2-Methylmalate hydro-lyase (MNXR7636_i), EC 4.2.1.35
   H2O + citraconate(2-) <=> D-citramalate(2-)  (intracellular)
   Genes: LBL_1371 or LBL_1372
   KEGG R03896

4. pyruvate:pyruvate acetaldehydetransferase (decarboxylating) (MNXR392_i), EC 2.2.1.6, 4.1.3.18
   H(+) + 2 pyruvate <=> CO(2) + 2-acetyllactate  (intracellular)
   Genes: LBL_1133 or LBL_1134
   KEGG R00006, R00226

5. R05076 (MNXR59771_i)
   H2O + mesaconyl-C1-CoA <=> (2R,3S)-β-methylmalyl-CoA  (intracellular)
   Genes: LBL_1859
   KEGG R05076

6. Itaconate:CoA ligase (ADP-forming) (MNXR3139_i), EC 6.2.1.5
   CoA + itaconate(2-) + ATP <=> itaconyl-CoA(5-) + ADP + phosphate  (intracellular)
   Genes: LBL_0833 or LBL_0834
   KEGG R02404